One subsystem of Path2Models BMID000000141522, a genome-scale metabolic model of Escherichia coli O55:H7 (strain CB9615 / EPEC): 34 reactions and 40 genes.
The model assigns no subsystems; reactions are grouped by the KEGG pathway of their KEGG reaction, so a group may be only a fragment of its pathway. Arrows are two-way because the pipeline did not curate directions.

1. L-serine hydro-lyase [adding 1-C-(indol-3-yl)glycerol 3-phosphate; L-tryptophan and glyceraldehyde-3-phosphate-forming], EC 4.2.1.20
   H2O + D-glyceraldehyde 3-phosphate + L-tryptophan zwitterion <-> L-serine + (1S,2R)-1-C-(indol-3-yl)glycerol 3-phosphate(2-)  (intracellular)
   Genes: G2583_1599 or G2583_1600 or MetaCyc_GI1N_1596_MONOMER or MetaCyc_GI1N_1597_MONOMER

2. (1S,2R)-1-C-(indol-3-yl)glycerol 3-phosphate D-glyceraldehyde-3-phosphate-lyase, EC 4.1.2.8, 4.2.1.20
   indole + D-glyceraldehyde 3-phosphate <-> (1S,2R)-1-C-(indol-3-yl)glycerol 3-phosphate(2-)  (intracellular)
   Genes: G2583_1599 or MetaCyc_GI1N_1596_MONOMER or MetaCyc_GI1N_1597_MONOMER

3. 1-(2-Carboxyphenylamino)-1-deoxy-D-ribulose-5-phosphate carboxy-lyase(cyclizing), EC 4.1.1.48
   H(+) + 1-(2-carboxylatophenylamino)-1-deoxy-D-ribulose 5-phosphate(3-) <-> CO(2) + H2O + (1S,2R)-1-C-(indol-3-yl)glycerol 3-phosphate(2-)  (intracellular)
   Genes: G2583_1601 or MetaCyc_GI1N_1598_MONOMER

4. prephenate hydro-lyase (decarboxylating; phenylpyruvate-forming), EC 1.3.1.12, 4.2.1.51, 4.2.1.91
   H(+) + prephenate <-> CO(2) + H2O + keto-phenylpyruvate  (intracellular)
   Genes: G2583_3181 or MetaCyc_GI1N_3182_MONOMER

5. L-arogenate hydro-lyase (decarboxylating; L-phenylalanine-forming), EC 4.2.1.51, 4.2.1.91
   H(+) + L-arogenate(1-) <-> CO(2) + H2O + L-phenylalanine  (intracellular)
   Genes: G2583_3181

6. Prephenate:NAD+ oxidoreductase(decarboxylating), EC 1.3.1.12, 1.3.1.43, 1.3.1.52
   prephenate + NAD(+) <-> NADH(2-) + CO(2) + 3-(4-hydroxyphenyl)pyruvate  (intracellular)
   Genes: G2583_3182 or MetaCyc_GI1N_3183_MONOMER

7. L-tyrosine:2-oxoglutarate aminotransferase, EC 2.6.1.1, 2.6.1.5, 2.6.1.57, 2.6.1.9
   2-oxoglutarate + L-tyrosine zwitterion <-> 3-(4-hydroxyphenyl)pyruvate + L-glutamate  (intracellular)
   Genes: G2583_1163 or G2583_2542 or G2583_4878 or MetaCyc_GI1N_4879_MONOMER

8. Prephenate:NADP+ oxidoreductase(decarboxylating), EC 1.3.1.13, 1.3.1.43
   CO(2) + 3-(4-hydroxyphenyl)pyruvate + NADPH <-> NADP(+) + prephenate  (intracellular)
   Genes: G2583_3182 or MetaCyc_GI1N_3183_MONOMER

9. Shikimate:NADP+ 3-oxidoreductase, EC 1.1.1.25, 1.1.1.282
   H(+) + NADPH + 3-Dehydroshikimate <-> NADP(+) + shikimate  (intracellular)
   Genes: G2583_2089 or G2583_4000 or MetaCyc_GI1N_2088_MONOMER or MetaCyc_GI1N_4002_MONOMER

10. L-quinate:NADP+ 3-oxidoreductase, EC 1.1.1.282
   H(+) + (-)-3-dehydroquinate + NADPH <-> (-)-quinate + NADP(+)  (intracellular)
   Genes: G2583_2089 or MetaCyc_GI1N_2088_MONOMER

11. L-quinate:NAD+ 3-oxidoreductase, EC 1.1.1.24, 1.1.1.282
   H(+) + NADH(2-) + (-)-3-dehydroquinate <-> (-)-quinate + NAD(+)  (intracellular)
   Genes: G2583_2089

12. shikimate:NAD+ 3-oxidoreductase, EC 1.1.1.-, 1.1.1.25, 1.1.1.282
   H(+) + NADH(2-) + 3-Dehydroshikimate <-> shikimate + NAD(+)  (intracellular)
   Genes: G2583_2089 or G2583_4000

13. L-phenylalanine:NAD+ oxidoreductase (deaminating), EC 1.4.1.20, 1.4.1.9
   H2O + NAD(+) + L-phenylalanine <-> H(+) + NADH(2-) + NH4(+) + keto-phenylpyruvate  (intracellular)
   Genes: G2583_1163 or G2583_2542 or G2583_4878

14. chorismate pyruvate-lyase (amino-accepting; anthranilate-forming), EC 4.1.3.27
   H(+) + anthranilate + H2O + pyruvate <-> NH4(+) + chorismate(2-)  (intracellular)
   Genes: G2583_1602 or G2583_1603

15. 5-O-(1-Carboxyvinyl)-3-phosphoshikimate phosphate-lyase (chorismate-forming), EC 4.2.3.5
   chorismate(2-) + phosphate <-> 5-O-(1-carboxylatovinyl)-3-phosphonatoshikimate  (intracellular)
   Genes: G2583_2866 or MetaCyc_GI1N_2867_MONOMER

16. Phosphoenolpyruvate:3-phosphoshikimate 5-O-(1-carboxyvinyl)-transferase, EC 2.5.1.19
   3-phosphoshikimate + phosphoenolpyruvate <-> 5-O-(1-carboxylatovinyl)-3-phosphonatoshikimate + phosphate  (intracellular)
   Genes: G2583_1143 or MetaCyc_GI1N_1141_MONOMER

17. Chorismate pyruvate-lyase (amino-accepting), EC 4.1.3.27
   H(+) + anthranilate + pyruvate + L-glutamate <-> chorismate(2-) + L-glutamine zwitterion  (intracellular)
   Genes: G2583_1602 or G2583_1603 or MetaCyc_GI1N_1600_MONOMER or MetaCyc_GI1N_4865_MONOMER

18. Chorismate pyruvatemutase, EC 5.4.99.5
   chorismate(2-) <-> prephenate  (intracellular)
   Genes: G2583_3181 or G2583_3182 or MetaCyc_GI1N_3182_MONOMER or MetaCyc_GI1N_3183_MONOMER

19. L-arogenate:2-oxoglutarate aminotransferase, EC 2.6.1.57, 2.6.1.78
   oxaloacetate + L-arogenate(1-) <-> L-aspartate(1-) + prephenate  (intracellular)
   Genes: G2583_4878

20. L-arogenate:2-oxoglutarate aminotransferase, EC 2.6.1.79
   2-oxoglutarate + L-arogenate(1-) <-> prephenate + L-glutamate  (intracellular)
   Genes: G2583_4878

21. L-Phenylalanine:2-oxoglutarate aminotransferase, EC 2.6.1.1, 2.6.1.24, 2.6.1.42, 2.6.1.5, 2.6.1.57, 2.6.1.58, 2.6.1.60, 2.6.1.7, 2.6.1.9
   2-oxoglutarate + L-phenylalanine <-> keto-phenylpyruvate + L-glutamate  (intracellular)
   Genes: G2583_4878 or G2583_2542 or G2583_1163 or MetaCyc_GI1N_1161_MONOMER or MetaCyc_GI1N_4879_MONOMER

22. L-Phenylalanine:oxygen oxidoreductase (deaminating), EC 1.4.3.2
   H2O + dioxygen + L-phenylalanine <-> NH4(+) + keto-phenylpyruvate + hydrogen peroxide  (intracellular)
   Genes: G2583_1163 or G2583_2542 or G2583_4878

23. L-Tyrosine:oxygen oxidoreductase (deaminating), EC 1.4.3.2
   H(+) + H2O + dioxygen + L-tyrosine zwitterion <-> H(+) + NH4(+) + 3-(4-hydroxyphenyl)pyruvate + hydrogen peroxide  (intracellular)
   Genes: G2583_1163 or G2583_2542 or G2583_4878

24. L-tyrosine:pyruvate aminotransferase, EC 2.6.1.58
   pyruvate + L-tyrosine zwitterion <-> 3-(4-hydroxyphenyl)pyruvate + L-alanine zwitterion  (intracellular)
   Genes: G2583_1163 or G2583_2542 or G2583_4878

25. L-phenylalanine:pyruvate aminotransferase, EC 2.6.1.58
   pyruvate + L-phenylalanine <-> keto-phenylpyruvate + L-alanine zwitterion  (intracellular)
   Genes: G2583_1163 or G2583_2542 or G2583_4878

26. ATP:shikimate 3-phosphotransferase, EC 2.7.1.71
   H(+) + 3-phosphoshikimate + ADP <-> ATP + shikimate  (intracellular)
   Genes: G2583_0496 or G2583_4087 or MetaCyc_GI1N_496_MONOMER or MetaCyc_GI1N_4089_MONOMER

27. Shikimate:pyrroloquinoline-quinone 3-oxidoreductase, EC 1.1.5.8, 1.1.99.25
   3-Dehydroshikimate + pyrroloquinoline quinol(3-) <-> pyrroloquinoline quinone + shikimate  (intracellular)
   Genes: G2583_2089 or G2583_4000

28. L-serine hydro-lyase (adding indole; L-tryptophan-forming), EC 4.2.1.122, 4.2.1.20
   H2O + L-tryptophan zwitterion <-> indole + L-serine  (intracellular)
   Genes: G2583_1600 or G2583_1599 or MetaCyc_GI1N_1596_MONOMER or MetaCyc_GI1N_1597_MONOMER

29. Phosphoenolpyruvate:D-erythrose-4-phosphate C-(1-carboxyvinyl)transferase (phosphate hydrolysing, 2-carboxy-2-oxoethyl-forming), EC 2.5.1.54, 4.1.2.15
   H2O + D-erythrose 4-phosphate(2-) + phosphoenolpyruvate <-> 7-phospho-2-dehydro-3-deoxy-D-arabino-heptonate + phosphate  (intracellular)
   Genes: G2583_0920 or G2583_2101 or G2583_3183 or MetaCyc_GI1N_3184_MONOMER

30. 2-Dehydro-3-deoxy-D-arabino-heptonate 7-phosphate phosphate-lyase (cyclyzing), EC 4.2.3.4, 4.6.1.3
   (-)-3-dehydroquinate + phosphate <-> 7-phospho-2-dehydro-3-deoxy-D-arabino-heptonate  (intracellular)
   Genes: G2583_4086 or MetaCyc_GI1N_4088_MONOMER

31. N-(5-Phospho-D-ribosyl)anthranilate:pyrophosphate phosphoribosyl-transferase, EC 2.4.2.18
   anthranilate + 5-phosphoribosyl diphosphate <-> diphosphate(3-) + N-(5-phosphonato-beta-D-ribosyl)anthranilate  (intracellular)
   Genes: G2583_1602 or MetaCyc_GI1N_1599_MONOMER

32. N-(5-Phospho-beta-D-ribosyl)anthranilate ketol-isomerase, EC 5.3.1.24
   N-(5-phosphonato-beta-D-ribosyl)anthranilate <-> 1-(2-carboxylatophenylamino)-1-deoxy-D-ribulose 5-phosphate(3-)  (intracellular)
   Genes: G2583_1601 or MetaCyc_GI1N_1598_MONOMER

33. 3-Dehydroquinate hydro-lyase, EC 4.2.1.10
   H2O + 3-Dehydroshikimate <-> (-)-3-dehydroquinate  (intracellular)
   Genes: G2583_2090 or MetaCyc_GI1N_2089_MONOMER

34. 3-dehydroshikimate hydro-lyase, EC 4.2.1.118
   3-Dehydroshikimate <-> H2O + 3,4-dihydroxybenzoate  (intracellular)

Subsystem: Phenylalanine, tyrosine and tryptophan biosynthesis